Reactions with no subsystem in an organism or community that the file does not name (part 2 of 2)
Subsystem of Metabolism of lipids (systemsomicslab/MSLipidMapper), a genome-scale metabolic model of an organism or community that the file does not name. It holds 413 reactions.

210. (S)-Hydroxyhexanoyl-CoA+NAD => 3-Oxohexanoyl-CoA+NADH+H (reaction_10238827), EC 1.1.1.35
   (S)-Hydroxyhexanoyl-CoA + NAD+ -> NADH + 3-Oxohexanoyl-CoA + H+  (mitochondrial matrix)

211. HMG CoA => acetoacetic acid + acetyl CoA (reaction_10236995), EC 4.1.3.4
   HMG CoA -> ACA + Ac-CoA  (mitochondrial matrix)

212. acetoacetic acid + NADH + H+ <=> beta-hydroxybutyrate + NAD+ (reaction_10236740), EC 1.1.1.30
   ACA + NADH + H+ -> bHBA + NAD+  (mitochondrial matrix)

213. D-beta hydroxybutyrate+NAD+ <=> acetoacetate+NADH+H+ (reaction_10236751), EC 1.1.1.30
   bHBA + NAD+ -> ACA + NADH + H+  (mitochondrial matrix)

214. Butanoyl-CoA+FAD => Crotonoyl-CoA+FADH2 (reaction_10238823), EC 1.3.99.3
   BT-CoA + FAD + H+ -> Crotonoyl-CoA + FADH2  (mitochondrial matrix)

215. Crotonoyl-CoA+H2O => (S)-3-Hydroxybutanoyl-CoA (reaction_10238814), EC 4.2.1.17
   Crotonoyl-CoA + H2O -> 3HB-CoA  (mitochondrial matrix)

216. (S)-Hydroxybutanoyl-CoA+NAD => Acetoacetyl-CoA+NADH+H (reaction_10238812), EC 1.1.1.35
   3HB-CoA + NAD+ -> NADH + ACA-CoA + H+  (mitochondrial matrix)

217. ACAD11 dehydrogenates BH-CoA (reaction_10303485), EC 1.3.99.3
   FAD + BH-CoA -> DHB-CoA + FADH2  (mitochondrial matrix)

218. PPARA binds RXRA (reaction_10260284)
   RXRA + Peroxisome Proliferator Receptor Element (PPRE) + Homologues of PPARA -> PPARA:RXRA heterodimer  (nucleoplasm)

219. PPARA:RXRA binds Corepressors of PPARA (reaction_10260281)
   TBL1XR1 + PPARA:RXRA heterodimer + Corepressors of PPARalpha + TBL1X -> PPARA:RXRA:Corepressors  (nucleoplasm)

220. Fatty acid ligands activate PPARA (reaction_10260278)
   Coactivators of PPARalpha + PPARA:RXRA:Corepressors + FABP1:ligands of PPARA -> PPARA:RXRA Coactivator complex + Corepressors of PPARalpha + FABP1  (nucleoplasm)

221. PPARA binds fibrates (reaction_10328227)
   PPARA:RXRA:Corepressors + fibrates -> PPARA:RXRA:fibrates + Corepressors of PPARalpha  (nucleoplasm)

222. Desaturation of alpha-linoleoyl-CoA to Stearidonoyl-CoA (reaction_10281991), EC 1.14.19.3
   2 NADH + ALA-CoA + O2 -> SDA-CoA + 2 H2O + 2 NAD+  (endoplasmic reticulum lumen)

223. Elongation of stearidonoyl-CoA to eicosatetraenoyl-CoA (reaction_10282001), EC 2.3.1.199
   SDA-CoA + 2 NADPH + Malonyl-CoA -> ETA-CoA + 2 NADP+ + H2O + CO2 + CoA-SH  (endoplasmic reticulum lumen)

224. Desaturation of eicosatetraenoyl-CoA to eicosapentaenoyl-CoA (reaction_10282008)
   2 NADH + ETA-CoA + O2 -> 2 H2O + EPA-CoA + 2 NAD+  (endoplasmic reticulum lumen)

225. Elongation of eicosapentaenoyl-CoA to docosapentaenoyl-CoA (reaction_10282027), EC 2.3.1.199
   2 NADPH + EPA-CoA + Malonyl-CoA -> 2 NADP+ + H2O + CO2 + DPA-CoA + CoA-SH  (endoplasmic reticulum lumen)

226. Elongation of docosapentaenoyl-CoA to tetracosapentaenoyl-CoA (reaction_10282011), EC 2.3.1.199
   2 NADPH + DPA-CoA + Malonyl-CoA -> TPA-CoA + 2 NADP+ + H2O + CO2 + CoA-SH  (endoplasmic reticulum lumen)

227. ALOX5 oxidises 13(R)-HDPAn-3 to RvT1-4 (reaction_10323914)
   O2 + 13(R)-HDPAn-3 -> RvT1-4  (cytosol)

228. NEU2 cleaves GM3 to form LacCer (cytosol) (reaction_10276279), EC 3.2.1.18
   GM3 + H2O -> Neu5Ac + LacCer  (cytosol)

229. RPP14 (HTD2) dehydrates 3HA-CoA to t2E-CoA (reaction_10321181), EC 4.2.1.150, 4.2.1.74
   3HA-CoA -> H2O + t2E-CoA  (mitochondrial matrix)

230. 25(S) DHCA-CoA is dehydrogenated to 25(S) 3alpha,7alpha-dihydroxy-5beta-cholest-24-enoyl-CoA (reaction_10248636), EC 1.3.3.6
   O2 + 25(S) DHCA-CoA -> 25(S) 3alpha,7alpha-dihydroxy-5beta-cholest-24-enoyl-CoA + H2O2  (peroxisomal matrix)

231. 25(S) 3alpha,7alpha-dihydroxy-5beta-cholest-24-enoyl-CoA is hydrated to (24R, 25R) 3alpha,7alpha,24-trihydroxy-5beta-cholestanoyl-CoA (reaction_10248673), EC 4.2.1.107
   H2O + 25(S) 3alpha,7alpha-dihydroxy-5beta-cholest-24-enoyl-CoA -> 3,7,24THCA-CoA  (peroxisomal matrix)

232. (24R, 25R) 3alpha,7alpha,24-trihydroxy-5beta-cholestanoyl-CoA is oxidized to 3alpha,7alpha-dihydroxy-5beta-cholest-24-one-CoA (reaction_10248669)
   NAD+ + 3,7,24THCA-CoA -> NADH + 3a,7a-dihydroxy-5b-cholest-24-one-CoA + H+  (peroxisomal matrix)

233. BMX phosphorylates RUFY1 (reaction_10316543), EC 2.7.10.2
   2 ATP + RUFY1 -> phospho-RUFY1 + 2 ADP + H+  (cytosol)

234. 1,2-diacyl-glycerol 3-phosphate + H2O => 1,2-diacyl-glycerol + orthophosphate (reaction_10238408), EC 3.1.3.4
   1,2-daG3P + H2O -> Pi + DAG  (cytosol)

235. STARD5 binds DCA, LCA (reaction_10316573)
   STARD5 + DCA, LCA -> STARD5:DCA/LCA  (cytosol)

236. CYP11A1 cleaves 20a,22b-DHCHOL (reaction_10248625), EC 1.14.15.6
   2 CYP11A1:FDXR:FDX1,FDX1L (red.) [mitochondrial matrix] + 2 NADPH [mitochondrial matrix] + O2 [mitochondrial matrix] + 20a,22b-DHCHOL [mitochondrial inner membrane] + 2 H+ [mitochondrial matrix] -> ISCAL [mitochondrial matrix] + 2 NADP+ [mitochondrial matrix] + 2 H2O [mitochondrial matrix] + 2 CYP11A1:FDXR:FDX1,FDX1L (ox.) [mitochondrial matrix] + PREG [mitochondrial matrix]

237. Arachidonate is hydroxylated to 18-HETE by CYP(1) (reaction_10332876)
   H+ + NADPH + O2 + AA -> H2O + NADP+ + 18-HETE  (endoplasmic reticulum lumen)

238. HAO2 tetramer oxidises 2OH-PALM (reaction_10305397), EC 1.1.3.15
   O2 + 2OH-PALM -> 2oxo-PALM + H2O2  (peroxisomal matrix)

239. PTPLs dehydrate VLC3HA-CoA to VLCTDA-CoA (reaction_10299675), EC 4.2.1.150, 4.2.1.74
   VLC3HA-CoA -> 2,3-TE-CoA + H2O  (cytosol)

240. ALOX12:Fe2+ oxidises DPAn-6 to 14(S)-HDPAn-6 (reaction_10323896), EC 1.13.11.31
   O2 + DPAn-6 -> 14(S)-HDPAn-6  (cytosol)

241. palmitoyl-CoA + DHAP => 1-palmitoylglycerone phosphate + CoASH (reaction_10238290), EC 2.3.1.42
   PalmCoA + DHAP -> CoA-SH + 1-Palmitoyl dihydroxyacetone phosphate  (peroxisomal matrix)

242. 1-palmitoylglycerone phosphate + hexadecanol => O-hexadecylglycerone phosphate + palmitate (reaction_10259406), EC 2.5.1.26
   HXOL + 1-Palmitoyl dihydroxyacetone phosphate -> GO3P + PALM  (peroxisomal matrix)

243. 5beta-cholestan-7alpha-ol-3-one is reduced to 5beta-cholestan-3alpha, 7alpha-diol (reaction_10248500), EC 1.1.1.2
   5beta-cholestan-7alpha-ol-3-one + NADPH + H+ -> 5beta-cholestan-3alpha,7alpha-diol + NADP+  (cytosol)

244. malonyl-CoA is decarboxylated to acetyl-CoA in peroxisome (reaction_10269427), EC 4.1.1.9
   Malonyl-CoA + H+ -> Ac-CoA + CO2  (peroxisomal matrix)

245. MTMR6 binds MTMR9 (reaction_10311120)
   MTMR9 + MTMR6 -> MTMR6:MTMR9  (cytosol)

246. ACOX1 oxidizes C26:0 CoA (reaction_10259374), EC 1.3.3.6
   O2 + C26:0 CoA -> trans-2,3-dehydrohexacosanoyl-CoA + H2O2  (peroxisomal matrix)

247. HSD17B4 hydrates trans-2,3-dehydrohexacosanoyl-CoA (reaction_10259363), EC 4.2.1.150, 4.2.1.74
   H2O + trans-2,3-dehydrohexacosanoyl-CoA -> 3-hydroxyhexacosanoyl-CoA  (peroxisomal matrix)

248. EHHADH dehydrogenates 3-hydroxyhexacosanoyl-CoA (reaction_10311104), EC 1.1.1.35
   3-hydroxyhexacosanoyl-CoA + NAD+ -> NADH + 3-ketohexacosanoyl-CoA + H+  (peroxisomal matrix)

249. HSD17B4 dehydrogenates 3-hydroxyhexacosanoyl-CoA (reaction_10259361)
   3-hydroxyhexacosanoyl-CoA + NAD+ -> NADH + 3-ketohexacosanoyl-CoA + H+  (peroxisomal matrix)

250. EHHADH hydrates trans-2,3-dehydrohexacosanoyl-CoA (reaction_10311101), EC 4.2.1.150, 4.2.1.74
   H2O + trans-2,3-dehydrohexacosanoyl-CoA -> 3-hydroxyhexacosanoyl-CoA  (peroxisomal matrix)

251. EBP isomerizes ZYMSTNL to LTHSOL (reaction_10310534), EC 5.3.3.1
   ZYMSTNL -> LTHSOL  (endoplasmic reticulum membrane)

252. ALDH3B1 oxidises HXAL to PALM (reaction_10303528), EC 1.2.1.5
   HXAL + H2O + NAD+ -> PALM + NADH + H+  (cytosol)

253. PTPN13:PLEKHA1,2 bind PI(3,4)P2 (reaction_10316106)
   PI(3,4)P2 + PTPN13:PLEKHA1,2 -> PTPN13:PLEKHA1,2:PIP2  (plasma membrane)

254. ALOX5 oxidises DPAn-3 to 7-HDPAn-3 (reaction_10323972)
   O2 + DPAn-3 -> 7-HDPAn-3  (cytosol)

255. NR1H4 binds DCA, CDCA, LCHA (reaction_10293839)
   NR1H4 + DCA,CDCA,LCHA -> NR1H4:DCA,CDCA,LCHA  (nucleoplasm)

256. NR1H4:DCA,CDCA,LCHA binds RXRA and NCOA1,2 (reaction_10293864)
   NCOA1,NCOA2,RXRA + NR1H4:DCA,CDCA,LCHA -> NCOA1,2:RXRA:NR1H4:DCA,CDCA,LCHA  (nucleoplasm)

257. PTGS2 dimer oxidises EPA to PGH3 (reaction_10323976)
   O2 + EPA -> PGH3  (cytosol)

258. DHAP is converted to G3P by GPD1/GPD1L (reaction_10238387), EC 1.1.1.94
   NADH + DHAP + H+ -> G3P + NAD+  (cytosol)

259. PGP:Mg2+ dimer hydrolyses G3P to glycerol (reaction_10321030), EC 3.1.3.21
   H2O + G3P -> Pi + Glycerol  (cytosol)

260. Conversion of Glycerol to Glycerol-3-phosphate (reaction_10238370), EC 2.7.1.30
   ATP + Glycerol -> ADP + G3P  (cytosol)

261. glycerol 3-phosphate + acyl-CoA => 1-acylglycerol 3-phosphate + CoASH [mitochondrial membrane-associated] (reaction_10238355), EC 2.3.1.15
   FACoA + G3P -> CoA-SH + 1-acyl LPA  (cytosol)

262. G3P is acylated to 1-acyl LPA by AGPAT6 (reaction_10266357), EC 2.3.1.15
   acyl-CoA + G3P -> 1-acyl LPA + CoA-SH  (cytosol)

263. ALOX15 oxidises DHA to 17(S)-Hp-DHA (reaction_10323613), EC 1.13.11.33
   DHA + O2 -> 17(S)-Hp-DHA  (cytosol)

264. ALOX15 oxidises 17(S)-Hp-DHA to PDX (reaction_10323882), EC 1.13.11.33
   17(S)-Hp-DHA + O2 -> PDX  (cytosol)

265. GPX4-2 reduces 17(S)-Hp-DHA to 17(S)-HDHA (reaction_10323609), EC 1.11.1.12
   17(S)-Hp-DHA + 2 GSH -> GSSG + H2O + 17(S)-HDHA  (cytosol)

266. ALOX5 oxidises 17(S)-HDHA to 7(S)-Hp-17(S)-HDHA (reaction_10323619)
   O2 + 17(S)-HDHA -> 7(S)-Hp-17(S)-HDHA  (cytosol)

267. ALOX5 dehydrogenates 7(S)-Hp-17(S)-HDHA to 7S(8)-epoxy-17S-HDHA (reaction_10323589)
   7(S)-Hp-17(S)-HDHA + NADP+ -> NADPH + 7S(8)-epoxy-17(S)-HDHA  (cytosol)

268. LTC4S trimer transfers GSH to 7S(8)-epoxy-17(S)-HDHA to form RCTR1 (reaction_10323935), EC 2.5.1.18
   7S(8)-epoxy-17(S)-HDHA + GSH -> RCTR1  (cytosol)

269. LTA4H:Zn2+ hydrolyses 7S(8)-epoxy-17(S)-HDHA to RvD1 or RvD2 (reaction_10323595), EC 3.3.2.10
   7S(8)-epoxy-17(S)-HDHA + H2O -> RvD1, RvD2  (cytosol)

270. ALOX5 oxidises 17(S)-HDHA to 4(S)-Hp-17(S)-HDHA (reaction_10323603)
   O2 + 17(S)-HDHA -> 4(S)-Hp-17(S)-HDHA  (cytosol)

271. ALOX5 dehydrogenates 4(S)-Hp-17(S)-HDHA to 4S(5)-epoxy-17(S)-HDHA (reaction_10323615)
   NADP+ + 4(S)-Hp-17(S)-HDHA -> NADPH + 4S(5)-epoxy-17(S)-HDHA  (cytosol)

272. LTA4H:Zn2+ hydrolyses 4S(5)-epoxy-17(S)-HDHA to RvD3 or RvD4 (reaction_10323587), EC 3.3.2.10
   4S(5)-epoxy-17(S)-HDHA + H2O -> RvD3, RvD4  (cytosol)

273. ALOX15 dehydrogenates 17(S)-Hp-DHA to 16S,17S-epoxy-DHA (reaction_10323884), EC 1.13.11.33
   17(S)-Hp-DHA + NADP+ -> NADPH + 16S,17S-epoxy-DHA  (cytosol)

274. LTA4H:Zn2+ hydrolyses 16S,17S-epoxy-DHA to (N)PD1 (reaction_10323886), EC 3.3.2.10
   H2O + 16S,17S-epoxy-DHA -> (N)PD1  (cytosol)

275. PLEKHA3,8 bind PI4P, ARF1 (reaction_10316480)
   PI4P + ARF1 + PLEKHA3,8 -> ARF1:PLEKHA3,8:PI4P  (Golgi membrane)

276. DHAP is converted to 1-acyl GO3P by GNPAT (reaction_10275200), EC 2.3.1.42
   DHAP + acyl-CoA -> GO3P + CoA-SH  (cytosol)

277. DHRS7B reduces GO3P to HXDG3P (reaction_10238297), EC 1.1.1.101
   GO3P + NADPH + H+ -> HXDG3P + NADP+  (cytosol)

278. Reduction of isocaproaldehyde to 4-methylpentan-1-ol (reaction_10249252), EC 1.1.1.21
   ISCAL + NADPH + H+ -> MePeOH + NADP+  (cytosol)

279. ALPI dimer hydrolyses phosphate monoesters (reaction_10317491), EC 3.1.3.1
   phosphate monoester + H2O -> Alcohol + Pi  (extracellular region)

280. Formation of fatty acid synthase (FAS) dimer (reaction_10243723), EC 2.3.1.85
   2 phospho-FASN -> FASN dimer  (cytosol)

281. GGT1, 5 dimers hydrolyse LTC4 to LTD4 (reaction_10254605), EC 3.4.19.13
   LTC4 + H2O -> L-Glu + LTD4  (extracellular region)

282. LTD4 is converted to LTE4 by DPEP1/2 (reaction_10254594), EC 3.4.13.18, 3.4.13.19, 3.4.13.21
   H2O + LTD4 -> LTE4 + Gly  (extracellular region)

283. ALOX5 oxidises EPA to 5-HEPE (reaction_10323970)
   O2 + EPA -> 5-HEPE  (cytosol)

284. ALOX12:Fe2+ oxidises DHA to 14(S)-Hp-DHA (reaction_10323611)
   DHA + O2 -> 14(S)-Hp-DHA  (cytosol)

285. ALOX5 oxidises 14(S)-Hp-DHA to 7(S),14(S)-diHp-DHA (reaction_10323892)
   O2 + 14(S)-Hp-DHA -> 7(S),14(S)-diHp-DHA  (cytosol)

286. ALOX12:Fe2+ dehydrogenates 14(S)-Hp-DHA to 13(S),14(S)-epoxy-DHA (reaction_10323888), EC 1.13.11.31
   14(S)-Hp-DHA + NADP+ -> 13(S),14(S)-epoxy-DHA + NADPH  (cytosol)

287. LTC4S trimer transfers GSH to 13(S),14(S)-epoxy-DHA to form MCTR1 (reaction_10323929), EC 2.5.1.18
   13(S),14(S)-epoxy-DHA + GSH -> MCTR1  (cytosol)

288. EPHX2 dimer hydrolyses 13(S),14(S)-epoxy-DHA to MaR2 (reaction_10323890), EC 3.3.2.10
   13(S),14(S)-epoxy-DHA + H2O -> MaR2  (cytosol)

289. GSTM4 dimer transfers GSH to 13(S),14(S)-epoxy-DHA to form MCTR1 (reaction_10323920), EC 2.5.1.18
   13(S),14(S)-epoxy-DHA + GSH -> MCTR1  (cytosol)

290. ALOX12:Fe2+ dehydrogenates 14(S)-Hp-DPAn-3 to 13,14-epoxy-DPAn-3 (reaction_10323912), EC 1.13.11.31
   14(S)-Hp-DHA + NADP+ -> 13,14(S)-epoxy-DPAn-3 + NADPH  (cytosol)

291. ALDH3A2-1 oxidises HD2NAL to PALM (reaction_10302629), EC 1.2.1.3
   HD2NAL + H2O + NAD+ -> PALM + NADH + H+  (cytosol)

292. palmitoyl-CoA+FAD => trans-Hexadec-2-enoyl-CoA+FADH2 (reaction_10238802), EC 1.3.99.3
   PalmCoA + FAD + H+ -> trans-Hexadec-2-enoyl-CoA + FADH2  (mitochondrial matrix)

293. trans-Hexadec-2-enoyl-CoA+H2O => (S)-3-Hydroxyhexadecanoyl-CoA (reaction_10238804), EC 4.2.1.17
   trans-Hexadec-2-enoyl-CoA + H2O -> (S)-3-Hydroxyhexadecanoyl-CoA  (mitochondrial matrix)

294. (S)-3-Hydroxyhexadecanoyl-CoA+NAD => 3-Oxopalmitoyl-CoA+NADH+H (reaction_10238806), EC 1.1.1.35
   (S)-3-Hydroxyhexadecanoyl-CoA + NAD+ -> 3-Oxopalmitoyl-CoA + NADH + H+  (mitochondrial matrix)

295. AGK:Mg2+ phosphorylates MAG, DAG (reaction_10303519), EC 2.7.1.94
   ATP + MAG,DAG -> LPA,PA + ADP  (mitochondrial intermembrane space)

296. 4,8-dimethylnonanoyl-CoA + carnitine => 4,8-dimethylnonanoylcarnitine + CoASH (reaction_10259381), EC 2.3.1.137
   4,8-dimethylnonanoyl-CoA + CAR -> 4,8-dimethylnonanoylcarnitine + CoA-SH  (peroxisomal matrix)

297. LTA4 is hydolysed to LTB4 by LTA4H (reaction_10254627), EC 3.3.2.6
   LTA4 + H2O -> LTB4  (cytosol)

298. CYP4F2, 4F3 20-hydroxylate LTB4 (reaction_10253736), EC 1.14.14.94
   O2 + LTB4 + NADPH + H+ -> H2O + 20OH-LTB4 + NADP+  (cytosol)

299. 20oh-LTB4 is oxidised to 20cho-LTB4 by CYP4F2/4F3 (reaction_10283477)
   O2 + NADPH + 20OH-LTB4 + H+ -> 20cho-LTB4 + 2 H2O + NADP+  (cytosol)

300. 20cho-LTB4 is oxidised to 20cooh-LTB4 by CYP4F2/4F3 (reaction_10283515)
   O2 + 20cho-LTB4 + NADPH + H+ -> H2O + 20cooh-LTB4 + NADP+  (cytosol)

301. bHEXA,bHEXS hydrolyze GM2A:SM2 (reaction_10330917), EC 3.2.1.52
   GM2A:SM2 + H2O -> SM3 + GM2A + GalNAc  (lysosomal lumen)

302. ARSA removes sulfate from SM3 (reaction_10330919), EC 3.1.6.8
   SM3 + H2O -> SO4(2-) + LacCer  (lysosomal lumen)

303. PPT2 hydrolyses PALMCoA to PALM (reaction_10301947)
   PALM-CoA + H2O -> H+ + PALM + CoA-SH  (lysosomal lumen)

304. 5beta-cholestan-3alpha, 7alpha-diol is hydroxylated to 5beta-cholestan-3alpha, 7alpha, 26-triol (reaction_10248645)
   5beta-cholestan-3alpha, 7alpha-diol + O2 + NADPH + H+ -> 5beta-cholestan-3alpha,7alpha,26-triol + NADP+ + H2O  (mitochondrial matrix)

305. 5beta-cholestan-3alpha, 7alpha, 26-triol is oxidized to 3alpha, 7alpha-dihydroxy-5beta-cholestan-26-al (reaction_10248667)
   5beta-cholestan-3alpha,7alpha,26-triol + NADP+ -> NADPH + 3alpha,7alpha-dihydroxy-5beta-cholestan-26-al + H+  (mitochondrial matrix)

306. 3alpha, 7alpha-dihydroxy-5beta-cholestan-26-al is oxidized to 3alpha, 7alpha-dihydroxy-5beta-cholestanoate (DHCA) (reaction_10248661)
   O2 + NADPH + 3alpha,7alpha-dihydroxy-5beta-cholestan-26-al + H+ -> DHCA + NADP+ + H2O  (mitochondrial matrix)

307. ALOX12 oxidises LTA4 to LXA4 (reaction_10283486)
   O2 + 2 LTA4 + 2 H2O -> 2 LXA4  (cytosol)

308. LXA4 is oxidised to 15k-LXA4 by HPGD (reaction_10283495), EC 1.1.1.141
   LXA4 + NAD+ -> NADH + 15k-LXA4 + H+  (cytosol)

309. PON1,2,3:Ca2+ dimers hydrolyse 5-HETEL to 5-HETE (reaction_10317710), EC 3.1.1.81
   5-HETEL + H2O -> 5-HETE  (extracellular region)

310. Oxidation of tetracosapentaenoyl-CoA to delta2-tetracosaheptaenoyl-CoA (reaction_10282258), EC 1.3.3.6
   O2 + THA-CoA -> delta2-THA-CoA + H2O2  (peroxisomal matrix)

311. Hydration of delta2-tetracosaheptaenoyl-CoA to 3-hydroxy tetracosahexaenoyl-CoA (reaction_10282249), EC 4.2.1.150, 4.2.1.74
   H2O + delta2-THA-CoA -> 1-3-hydroxy-THA-CoA  (peroxisomal matrix)

312. Dehydrogenation of 3-hydroxy tetracosahexaenoyl-CoA (reaction_10282253), EC 4.2.1.150, 4.2.1.74
   1-3-hydroxy-THA-CoA -> 1-3-oxo-THA-CoA  (peroxisomal matrix)

313. TECR,TECRL dehydrogenate TOD-CoA to ST-CoA (reaction_10266339), EC 1.3.8.9
   NADPH + H+ + TOD-CoA -> ST-CoA + NADP+  (cytosol)

314. SCD desaturates ST-CoA to OLE-CoA (reaction_10302233), EC 1.14.19.1
   ST-CoA + O2 + 2 H+ + 2 Fe(2+)Cb5 -> 2 Fe(3+)Cb5 + OLE-CoA + 2 H2O  (cytosol)

315. SCD5 desaturates ST-CoA to OLE-CoA (reaction_10312394), EC 1.14.19.1
   ST-CoA + O2 + 2 H+ + 2 Fe(2+)Cb5 -> 2 Fe(3+)Cb5 + OLE-CoA + 2 H2O  (cytosol)

316. HPGD dimer oxidises RvD1 to 17(S)-oxo-RvD1 and 8-oxo-17(S)-RvD1 (reaction_10323880), EC 1.1.1.141
   RvD1 + NAD+ -> NADH + 17(S)-oxo-RvD1, 8-oxo-17(S)-RvD1 + H+  (cytosol)

317. ACOT2,9,THEM4,5 hydrolyse MCFA-CoA, LCFA-CoA (reaction_10301966), EC 3.1.2.20
   H2O + MCFA-CoA, LCFA-CoA -> MCFA, LCFA + H+ + CoA-SH  (mitochondrial matrix)

318. CYP27A1 27-hydroxylates 5β-CHOL3α,7α,24(s)-triol (reaction_10248888)
   O2 + NADPH + H+ + 5β-CHOL3α,7α,24(s)-triol -> NADP+ + 5bCHOL3a,7a,24(s),27-tetrol + H2O  (mitochondrial matrix)

319. 5beta-cholestan-3alpha,7alpha,24(S),27-tetrol is oxidized to 3alpha,7alpha,24(S)-trihydroxy-5beta-cholestan-27-al (reaction_10248874)
   NADPH + O2 + 5bCHOL3a,7a,24(s),27-tetrol + H+ -> NADP+ + 3alpha,7alpha,24(S)-trihydroxy-5beta-cholestan-27-al + H2O  (mitochondrial matrix)

320. 3alpha,7alpha,24(S)-trihydroxy-5beta-cholestan-27-al is oxidized to 3alpha,7alpha,24(S)-trihydroxy-5beta-cholestanoate (3,7,24THCA) (reaction_10248876)
   O2 + NADPH + 3alpha,7alpha,24(S)-trihydroxy-5beta-cholestan-27-al + H+ -> NADP+ + 3,7,24THCA + H2O  (mitochondrial matrix)

321. SMPD1 hydrolyzes SPHM (reaction_10276313), EC 3.1.4.12
   SPHM d18:1 + H2O -> CERA + H+ + ChoP  (lysosomal lumen)

322. ALOX12 oxidises LTA4 to LXB4 (reaction_10332882)
   O2 + 2 LTA4 + 2 H2O -> 2 LXB4  (cytosol)

323. Ac-PTGS2 dimer oxidises DHA to 17(R)-Hp-DHA (reaction_10323599)
   DHA + O2 -> 17(R)-Hp-DHA  (cytosol)

324. ALOX15 dehydrogenates 17(R)-Hp-DHA to 17R(16)-epoxy-DHA (reaction_10323601), EC 1.13.11.33
   17(R)-Hp-DHA + NADP+ -> 17R(16)-epoxy-DHA + NADPH  (cytosol)

325. LTA4H:Zn2+ hydrolyses 17R(16)-epoxy-DHA to AT-(N)PD1 (reaction_10323593), EC 3.3.2.10
   17R(16)-epoxy-DHA + H2O -> AT-(N)PD1  (cytosol)

326. GPX4-2 reduces 17(R)-Hp-DHA to 17(R)-HDHA (reaction_10323607), EC 1.11.1.12
   17(R)-Hp-DHA + 2 GSH -> GSSG + H2O + 17(R)-HDHA  (cytosol)

327. ALOX5 oxidises 17(R)-HDHA to 7(S)-Hp-17(R)-HDHA (reaction_10323583)
   O2 + 17(R)-HDHA -> 7(S)-Hp-17(R)-HDHA  (cytosol)

328. ALOX5 dehydrogenates 7(S)-Hp-17R-HDHA to 7S(8)-epoxy-17R-HDHA (reaction_10323591)
   7(S)-Hp-17(R)-HDHA + NADP+ -> 7S(8)-epoxy-17(R)-HDHA + NADPH  (cytosol)

329. LTA4H:Zn2+ hydrolyses 7S(8)-epoxy-17(R)-HDHA to AT-RvD1 or AT-RvD2 (reaction_10323585), EC 3.3.2.10
   7S(8)-epoxy-17(R)-HDHA + H2O -> AT-RvD1, AT-RvD2  (cytosol)

330. ALOX5 oxidises 17(R)-HDHA to 4(S)-Hp-17(R)-HDHA (reaction_10323597)
   O2 + 17(R)-HDHA -> 4(S)-Hp-17(R)-HDHA  (cytosol)

331. ALOX5 dehydrogenates 4(S)-Hp-17(R)-HDHA to 4S(5)-epoxy-17(R)-HDHA (reaction_10323617)
   4(S)-Hp-17(R)-HDHA + NADP+ -> NADPH + 4S(5)-epoxy-17(R)-HDHA  (cytosol)

332. LTA4H:Zn2+ hydrolyses 4S(5)-epoxy-17(R)-HDHA to AT-RvD3 or AT-RvD4 (reaction_10323605), EC 3.3.2.10
   4S(5)-epoxy-17(R)-HDHA + H2O -> AT-RvD3, AT-RvD4  (cytosol)

333. PTGS2 dimer oxidises DPAn-3 to 13(R)-HDPAn-3 (reaction_10323917)
   O2 + DPAn-3 + hydrogen donor -> hydrogen acceptor + 13(R)-HDPAn-3 + H2O  (cytosol)

334. SRD5A2 dehydrogenates TEST to DHTEST (reaction_10327019), EC 1.3.99.5
   NADPH + TEST + H+ -> DHTEST + NADP+  (cytosol)

335. PLEKHA4,(5,6) bind PI3P (reaction_10316459)
   PLEKHA4,(5,6) + PI3P -> PLEKHA4,(5,6):PI3P  (plasma membrane)

336. SUMF1 mediates the oxidation of cysteine to formylglycine, producing active arylsulfatases (reaction_10276513)
   NAD+ + ARS -> H+ + NADH + active ARS + H2S  (endoplasmic reticulum lumen)

337. 1,25(OH)2D binds VDR (reaction_10321242)
   VDR + 1,25(OH)2D -> 1,25(OH)2D:VDR  (nucleoplasm)

338. ACBD6 binds LCFA-CoA (reaction_10312564)
   ACBD6 + LCFA-CoA -> ACBD6:LCFA-CoA  (cytosol)

339. CYP19A1 hydroxylates TEST to EST17b (reaction_10248627)
   O2 + NADPH + TEST + H+ -> EST17b + HCOOH + H2O + NADP+  (cytosol)

340. HSD17B11 dehydrogenates EST17b to E1 (reaction_10302826), EC 1.1.1.62
   EST17b + NADP+ -> NADPH + H+ + E1  (cytosol)

341. HSD17B1 hydrogenates E1 to EST17b (reaction_10266861), EC 1.1.1.62
   NADPH + H+ + E1 -> EST17b + NADP+  (cytosol)

342. HSD17B2 oxidises estradiol (EST17b) to estrone (E1) (reaction_10314720), EC 1.1.1.62
   EST17b + NADP+ -> NADPH + H+ + E1  (cytosol)

343. MID1IP1 binds THRSP (reaction_10315553)
   MID1IP1 + THRSP -> MID1IP1:THRSP  (cytosol)

344. Casein kinase II phosphorylates STARD10 (reaction_10316581), EC 2.7.11.1, 2.7.11.28, 2.7.11.29, 2.7.11.3, 2.7.11.9
   ATP + STARD10 -> ADP + phospho-STARD10  (cytosol)

345. 25(S) THCA-CoA is dehydrogenated to 3alpha,7alpha,12alpha-trihydroxy-5beta-cholest-24-enoyl-CoA (THCA-CoA) (reaction_10248539), EC 1.3.3.6
   O2 + 25(S) THCA-CoA -> THCA-CoA + H2O2  (peroxisomal matrix)

346. 3alpha,7alpha,12alpha-trihydroxy-5beta-cholest-24-enoyl-CoA (THCA-CoA) is hydrated to (24R, 25R) 3alpha,7alpha,12alpha,24-tetrahydroxy-5beta-cholestanoyl-CoA (reaction_10248530), EC 4.2.1.107
   H2O + THCA-CoA -> (24R, 25R) 3a,7a,12a,24-tetrahydroxy-5b-cholestanoyl-CoA  (peroxisomal matrix)

347. (24R, 25R) 3alpha,7alpha,12alpha,24-tetrahydroxy-5beta-cholestanoyl-CoA is oxidized to 3alpha,7alpha,12alpha-trihydroxy-5beta-cholest-24-one-CoA (reaction_10248659)
   NAD+ + (24R, 25R) 3a,7a,12a,24-tetrahydroxy-5b-cholestanoyl-CoA -> NADH + 3a,7a,12a-trihydroxy-5b-cholest-24-one-CoA + H+  (peroxisomal matrix)

348. SGMS1 transfers phosphocholine onto ceramide (reaction_10262467), EC 2.7.8.27
   PC + CERA -> SPHM + DAG  (Golgi membrane)

349. (2S)-pristanoyl-CoA + O2 => trans-2,3-dehydropristanoyl-CoA + H2O2 (ACOX3) (reaction_10259330)
   O2 + (2S) Pristanoyl-CoA -> trans-2,3-dehydropristanoyl-CoA + H2O2  (peroxisomal matrix)

350. ALOX15 oxidises DPAn-6 to 17(S)-HDPAn-6 and 10(S),17(S)-diHDPAn-6 (reaction_10323894), EC 1.13.11.33
   O2 + DPAn-6 -> 17(S)-HDPAn-6, 10(S),17(S)-diHDPAn-6  (cytosol)

351. CYP27B1 hydroxylates 25(OH)D to 1,25(OH)2D (reaction_10253207), EC 1.14.15.18
   25(OH)D + O2 + NADPH + H+ -> 1,25(OH)2D + H2O + NADP+  (cytosol)

352. CYP24A1 hydroxylates 1,25(OH)2D, inactivating it (reaction_10253079)
   O2 + NADPH + 1,25(OH)2D + H+ -> CTA + H2O + NADP+  (cytosol)

353. GPX4-2 reduces 18(R)-HpEPE to 18(R)-HEPE (reaction_10323578), EC 1.11.1.12
   2 GSH + 18(R)-HpEPE -> 18(R)-HEPE + GSSG + H2O  (cytosol)

354. ALOX15 oxidises 18(R)-HEPE to 18(R)-RvE3 (reaction_10323581), EC 1.13.11.33
   18(R)-HEPE + O2 -> (18R)-resolvin E3  (cytosol)

355. ALOX5 oxidises 18(R)-HEPE to 5(S)-Hp-18(R)-HEPE (reaction_10323564)
   18(R)-HEPE + O2 -> 5(S)-Hp-18(R)-HEPE  (cytosol)

356. ALOX5 oxidises 5(S)-Hp-18(R)-HEPE to 5S,6S-epoxy-18(R)-HEPE (reaction_10323576)
   O2 + 5(S)-Hp-18(R)-HEPE -> 5S,6S-epoxy-18(R)-HEPE  (cytosol)

357. LTA4H:Zn2+ hydrolyses 5S,6S-epoxy-18(R)-HEPE to 18(R)-RvE1 (reaction_10323571), EC 3.3.2.10
   H2O + 5S,6S-epoxy-18(R)-HEPE -> 18(R)-RvE1  (cytosol)

358. BDH2 dehydrogenates 3HBA (reaction_10303673), EC 1.1.1.30
   NAD+ + 3HBA -> NADH + ACA + H+  (cytosol)

359. holo-FDPS dimer binds NBPs (reaction_10327954)
   NBPs + holo-FDPS dimer -> holo-FDPS dimer:NBPs  (cytosol)

360. SRD5A3 dehydrogenates TEST to DHTEST (reaction_10327026), EC 1.3.99.5
   NADPH + TEST + H+ -> DHTEST + NADP+  (cytosol)

361. ECI2 isomerizes 3Z-enoyl-CoA to 2E-enoyl-CoA (reaction_10311358), EC 5.3.3.8
   3Z-octenoyl-CoA -> 2E-octenoyl-CoA  (peroxisomal matrix)

362. 5beta-cholestan-7alpha,27-diol-3-one is reduced to 5beta-cholestan-3alpha,7alpha,27-triol (reaction_10248898), EC 1.1.1.2
   NADPH + 5beta-cholestan-7alpha,27-diol-3-one + H+ -> 5beta-cholestan-3alpha,7alpha,26-triol + NADP+  (cytosol)

363. dehydrogenation of 4-cis-decenoyl-CoA to form 2-trans-4-cis-decadienoyl-CoA (reaction_10239257), EC 1.3.99.3
   4-cis-decenoyl-CoA + FAD -> 2-trans-4-cis-decadienoyl-CoA + FADH2  (mitochondrial matrix)

364. Reduction of 2-trans-4-cis-decadienoyl-CoA to form 3-trans-decenoyl-CoA (reaction_10239266)
   2-trans-4-cis-decadienoyl-CoA + NADH + H+ -> 3-trans-decenoyl-CoA + NAD+  (mitochondrial matrix)

365. Isomerization of 3-trans-decenoyl-CoA to form trans-dec-2-enoyl-CoA (reaction_10239795)
   3-trans-decenoyl-CoA -> tdec2-CoA  (mitochondrial matrix)

366. p-Y389,400-RUFY1 binds PI3P (reaction_10316548)
   PI3P + phospho-RUFY1 -> p-Y389,400-RUFY1:PI3P  (early endosome membrane)

367. CYP2E1 oxidises 14(S)-HDHA to 14(S),21(R)-diHDHA and 14(S),21(S)-diHDHA (reaction_10323957)
   O2 + 14(S)-HDHA + NADPH + H+ -> H2O + 14(S),21(S/R)-diHDHA + NADP+  (cytosol)

368. 5Beta-cholesten-7alpha, 12alpha-diol-3-one is reduced to 5beta-cholestan-3alpha, 7alpha, 12alpha-triol (reaction_10248466), EC 1.1.1.2
   5beta-cholesten-7alpha, 12alpha-diol-3-one + NADPH + H+ -> 5beta-cholestan-3alpha,7alpha,12alpha-triol + NADP+  (cytosol)

369. ACP6 hydrolyses MYS-LPA (reaction_10317472), EC 3.1.3.106
   MYS-LPA + H2O -> Pi + 1-MMG  (mitochondrial matrix)

370. Arachidonate is hydroxylated to 17-HETE by CYP(1) (reaction_10332874)
   H+ + NADPH + O2 + AA -> H2O + NADP+ + 17-HETE  (endoplasmic reticulum lumen)

371. CYP17A1 17-hydroxylates PREG (reaction_10248604), EC 1.14.14.19, 1.14.14.32
   O2 + NADPH + H+ + PREG -> 17aHPREG + H2O + NADP+  (cytosol)

372. CYP17A1 cleaves 17aHPREG to DHA (reaction_10248608), EC 1.14.14.19, 1.14.14.32
   O2 + 17aHPREG + NADPH + H+ -> DHEA + CH3CHO + H2O + NADP+  (cytosol)

373. HSD2B1 dimer, HSD3B2 dimer isomerise DHA to ANDST (reaction_10248613), EC 5.3.3.1
   DHEA + NAD+ -> NADH + ANDST + H+  (cytosol)

374. CYP19A1 hydroxylates ANDST to E1 (reaction_10248595)
   3 O2 + ANDST + 3 NADPH + 3 H+ -> HCOOH + 4 H2O + 4 H+ + E1 + 3 NADP+  (cytosol)

375. 17-Hydroxypregnenolone is dehydrogenated to form pregn-5-ene-3,20-dione-17-ol (reaction_10249286), EC 1.1.1.145
   17aHPREG + NAD+ -> NADH + pregn-5-ene-3,20-dione-17-ol + H+  (cytosol)

376. Pregn-5-ene-3,20-dione-17-ol isomerizes to 17-hydroxyprogesterone (reaction_10248902), EC 5.3.3.1
   pregn-5-ene-3,20-dione-17-ol -> 17aHPROG  (cytosol)

377. CYP17A1 cleaves 17aHPROG to ANDST (reaction_10248615), EC 1.14.14.19, 1.14.14.32
   O2 + NADPH + 17aHPROG + H+ -> ANDST + CH3CHO + H2O + NADP+  (cytosol)

378. CYP21A2 oxidises 17HPROG (reaction_10248918)
   O2 + NADPH + 17aHPROG + H+ -> 11-deoxycortisol + H2O + NADP+  (cytosol)

379. SRD5A1 dehydrogenates TEST to DHTEST (reaction_10265408), EC 1.3.99.5
   NADPH + TEST + H+ -> DHTEST + NADP+  (cytosol)

380. GDE1 hydrolyzes GroPIns (reaction_10311782), EC 3.1.4.44
   H2O + GroPIns -> Ins + G3P  (cytosol)

381. Isomerization of cis,cis-3,6-Dodecadienoyl-CoA to form trans,cis-Lauro-2,6-dienoyl-CoA (reaction_10239255), EC 5.3.3.8
   cis,cis-3,6-Dodecadienoyl-CoA -> trans,cis-Lauro-2,6-dienoyl-CoA  (mitochondrial matrix)

382. SREBP1A,1C,2 binds SREBP1A,1C,2 forming dimers (reaction_10282243)
   2 SREBF1A,1C,2 cleaved by S2P -> SREBP1A,1C,2 dimer  (cytosol)

383. bHEXA hydrolyzes GM2A:GM2 to GM2A:GM3 (reaction_10276242), EC 3.2.1.52
   GM2A:GM2 + H2O -> GM2A + GM3 + GalNAc  (lysosomal lumen)

384. Corticosteroids bind to CBG in blood (reaction_10273748)
   Corticosteroids + SERPINA6 -> CBG:Corticosteroids  (extracellular region)

385. PSAP(195-273) forms a dimer (reaction_10330892)
   2 PSAP -> PSAP(195-273) dimer  (lysosomal lumen)

386. Arachidonate is hydroxylated to 19-HETE by CYP(2) (reaction_10283526)
   H+ + NADPH + O2 + AA -> H2O + NADP+ + 19-HETE  (endoplasmic reticulum lumen)

387. AGMO cleaves alkylglycerol into fatty aldehyde and glycerol (reaction_10303551), EC 1.14.16.5
   O2 + alkylglycerol + BH4 -> q-BH2 + fatty aldehyde + H2O + Glycerol  (cytosol)

388. 5Beta-cholestan-7alpha,12alpha,27-triol-3-one is reduced to 5beta-cholestan-3alpha,7alpha,12alpha,27-tetrol (reaction_10248890), EC 1.1.1.2
   5beta-cholestan-7alpha,12alpha,27-triol-3-one + NADPH + H+ -> 5beta-cholestan-3alpha,7alpha,12alpha,27-tetrol + NADP+  (cytosol)

389. 4,4-dimethylcholesta-8(9),14,24-trien-3beta-ol is reduced to 4,4-dimethylcholesta-8(9),24-dien-3beta-ol [LBR] (reaction_10249090), EC 1.3.1.70
   NADPH + 4,4DMCHtOL + H+ -> 14DMLANOL + NADP+  (nuclear envelope)

390. Pregnenolone is dehydrogenated to form pregn-5-ene-3,20-dione (reaction_10249284), EC 1.1.1.145
   NAD+ + PREG -> NADH + pregn-5-ene-3,20-dione + H+  (cytosol)

391. Pregn-5-ene-3,20-dione isomerizes to progesterone (reaction_10248561), EC 5.3.3.1
   pregn-5-ene-3,20-dione -> P4  (cytosol)

392. CYP21A2 21-hydroxylates PROG (reaction_10248909)
   O2 + NADPH + P4 + H+ -> H2O + 11DCORST + NADP+  (cytosol)

393. CYP17A1 17-hydroxylates P4 to 17aHPROG (reaction_10248611), EC 1.14.14.19, 1.14.14.32
   O2 + NADPH + P4 + H+ -> 17aHPROG + H2O + NADP+  (cytosol)

394. PGH2 is isomerised to PGD2 by HPGDS (reaction_10283474), EC 5.3.99.2
   PGH2 -> PGD2  (cytosol)

395. PGD2 is reduced to 11-epi-PGF2a by AKRIC3 (reaction_10283446), EC 1.1.1.188
   PGD2 + NADPH + H+ -> NADP+ + 11epi-PGF2a  (cytosol)

396. PGH2 is reduced to PGF2a by AKR1C3 (reaction_10283440)
   PGH2 + NADPH + H+ -> PGF2a + NADP+  (cytosol)

397. PPT1 hydrolyses palmitoylated proteins (reaction_10302224), EC 3.1.2.22
   PALM:protein + H2O -> H+ + PALM + protein  (lysosomal lumen)

398. PC is exchanged with PI by PITPNB (reaction_10275341)
   PC:PITPNB + PI -> PI:PITPNB + PC  (endoplasmic reticulum membrane)

399. HRASLS transfer acyl group from PC to PE to form NAPE (reaction_10314619)
   PC + PE -> NAPE + LysoPtdCho  (endoplasmic reticulum membrane)

400. VD3 binds GC (reaction_10253072)
   GC + VD3 -> GC:VD3  (extracellular region)

401. VD3 dissociates from GC (reaction_10321237)
   GC:VD3 -> GC + VD3  (extracellular region)

402. 25(OH)D binds GC (reaction_10253253)
   25(OH)D + GC -> GC:25(OH)D  (extracellular region)

403. MLCL and PE are converted to CL and 1-acyl LPE by TAZ (IM) (Reversible) (reaction_10275106)
   MLCL + PE -> 1-acyl LPE + cardiolipin  (mitochondrial inner membrane)

404. CL and 1-acyl LPE are converted to MLCL and PE by TAZ (IM) (Reversible) (reaction_10275140), EC 2.3.1.51
   1-acyl LPE + cardiolipin -> MLCL + PE  (mitochondrial inner membrane)

405. MLCL and PC are converted to CL and 1-acyl LPC by TAZ (IM) (Reversible) (reaction_10275078)
   PC + MLCL -> 1-acyl LPC + cardiolipin  (mitochondrial inner membrane)

406. CL and 1-acyl LPC are converted to MLCL and PC by TAZ (IM) (Reversible) (reaction_10275081), EC 2.3.1.23
   1-acyl LPC + cardiolipin -> PC + MLCL  (mitochondrial inner membrane)

407. PCho and CTP are condensed to CDP-Cho by PCYT1 dimer (reaction_10275236), EC 2.7.7.15
   CTP + PCho -> PPi + CDP-Cho  (cytosol)

408. PI5P is phosphorylated to PI(4,5)P2 by PIP4K2 dimers in the nucleus (reaction_10311754), EC 2.7.1.149
   ATP + PI5P -> ADP + PI(4,5)P2  (nucleoplasm)

409. PI(4,5)P2 is dephosphorylated to PI5P by TMEM55B in the nucleus (reaction_10311461), EC 3.1.3.78
   H2O + PI(4,5)P2 -> Pi + PI5P  (nucleoplasm)

410. Cho is phosphorylated to PCho by CHK dimer (reaction_10275219), EC 2.7.1.32
   ATP + Cho -> ADP + PCho  (cytosol)

411. PCho is dephosphorylated to Cho by PHOSPHO1 (reaction_10275275), EC 3.1.3.75
   H2O + PCho -> Pi + Cho  (cytosol)

412. Bile salts and acids bind ALB (reaction_10328206)
   bile salts and acids + ALB -> ALB:bile salts and acids  (extracellular region)

413. Bile salts and acids dissociate from ALB (reaction_10328208)
   ALB:bile salts and acids -> bile salts and acids + ALB  (extracellular region)